One subsystem of Mycobacterium_fortuitum_subsp_fortuitum_DSM_46621 (opencobra/cobratoolbox), a genome-scale metabolic model of Mycolicibacterium fortuitum: 21 reactions and 25 genes.

1. Methyltransferase
   proton + S-Adenosyl-L-homocysteine + 5 Methyltetrahydropteroyltri L glutamate <-> S-Adenosyl-L-methionine + Tetrahydropteroyltri L glutamate  (cytosol)
   Genes: g.25575.CDS.5168

2. adenosylhomocysteinase
   Water + S-Adenosyl-L-homocysteine <-> Adenosine + L-homocysteine  (cytosol)
   Genes: g.25575.CDS.1045 or (g.25575.CDS.4841 or g.25575.CDS.2896 or g.25575.CDS.4039 or g.25575.CDS.5933)

3. O-Acetyl-L-homoserine acetate-lyase
   O-Acetyl-L-homoserine + Reduced thioredoxin + thiosulfate(2-) <-> proton + acetate + L-homocysteine + Oxidized thioredoxin + Sulfite  (cytosol)
   Genes: 1214102.3.peg.2331 or 1214102.3.peg.2879

4. cysteine synthase (Thiosulfate)
   Reduced thioredoxin + thiosulfate(2-) + O-Acetyl-L-serine <-> proton + acetate + Oxidized thioredoxin + Sulfite + L-cysteine  (cytosol)
   Genes: 1214102.3.peg.1311 or 1214102.3.peg.3860 or 1214102.3.peg.3949

5. Cysteine Desulfhydrase, EC 4.4.1.1, 4.4.1.28, 4.4.1.8
   Water + L-cysteine -> Ammonium + pyruvate + Hydrogen sulfide  (cytosol)
   Genes: g.25575.CDS.1465 or g.25575.CDS.5054

6. O-acetylhomoserine (thiol)-lyase, EC 2.5.1.49
   O-Acetyl-L-homoserine + Hydrogen sulfide -> proton + acetate + L-homocysteine  (cytosol)
   Genes: 1214102.3.peg.2331 or 1214102.3.peg.2879

7. cystathionine beta-synthase, EC 4.2.1.22
   L-homocysteine + L-serine -> Water + L-cystathionine  (cytosol)
   Genes: 1214102.3.peg.5046

8. cystathionine g-lyase, EC 4.4.1.1
   Water + L-cystathionine -> Ammonium + 2-Oxobutanoate + L-cysteine  (cytosol)
   Genes: g.25575.CDS.1465 or g.25575.CDS.5054

9. 5-MethyltetrahydrofolateL-homocysteine S-methyltransferase
   L-homocysteine + 5-Methyltetrahydrofolate <-> proton + 5,6,7,8-Tetrahydrofolate + L-methionine  (cytosol)
   Genes: 1214102.3.peg.382

10. methionine adenosyltransferase, EC 2.5.1.6
   Water + ATP + L-methionine -> hydrogenphosphate + S-Adenosyl-L-methionine + Diphosphate  (cytosol)
   Genes: g.25575.CDS.1628

11. 5 methyltetrahydropteroyltriglutamate homocysteine S methyltransferase
   5 Methyltetrahydropteroyltri L glutamate + L-homocysteine -> Tetrahydropteroyltri L glutamate + L-methionine  (cytosol)
   Genes: 1214102.3.peg.5783

12. cysteine synthase, EC 2.5.1.47, 2.5.1.65
   Hydrogen sulfide + O-Acetyl-L-serine -> proton + acetate + L-cysteine  (cytosol)
   Genes: 1214102.3.peg.1311 or 1214102.3.peg.3860 or 1214102.3.peg.3949

13. O-succinylhomoserine lyase (H2S), irreversible, EC 2.5.1.-, 2.5.1.48
   Hydrogen sulfide + O-Succinyl-L-homoserine -> proton + L-homocysteine + Succinate  (cytosol)
   Genes: g.25575.CDS.2378 or g.25575.CDS.2803

14. sulfite reductase (NADPH2), EC 1.8.1.2
   3 Water + 3 Nicotinamide adenine dinucleotide phosphate + Hydrogen sulfide <-> 5 proton + 3 Nicotinamide adenine dinucleotide phosphate - reduced + Sulfite  (cytosol)
   Genes: unknown gene and g.25575.CDS.5461

15. homoserine O-trans-acetylase, EC 2.3.1.31
   Acetyl-CoA + L-homoserine <-> Coenzyme A + O-Acetyl-L-homoserine  (cytosol)
   Genes: 1214102.3.peg.2878

16. homoserine O-succinyltransferase, EC 2.3.1.46
   Succinyl-CoA + L-homoserine -> Coenzyme A + O-Succinyl-L-homoserine  (cytosol)
   Genes: g.25575.CDS.1815

17. 3-mercaptopyruvate sulfurtransferase, EC 2.8.1.2
   hydrogen cyanide + 3-mercaptopyruvate -> proton + pyruvate + thiocyanate  (cytosol)
   Genes: g.25575.CDS.5781

18. RE3009
   (2R,3S,4R,5R)-5-(6-amino-9H-purin-9-yl)-4-hydroxy-2-({[(sulfonatooxy)phosphinato]oxy}methyl)oxolan-3-yl phosphate + Reduced thioredoxin -> 2 proton + adenosine 3',5'-bismonophosphate(4-) + Oxidized thioredoxin + Sulfite  (cytosol)
   Genes: g.25575.CDS.982 and g.25575.CDS.982

19. S-ribosylhomocysteine cleavage enzyme, EC 4.4.1.21
   S-Ribosyl-L-homocysteine -> L-homocysteine + 4,5-dihydroxy-2,3-pentanedione  (cytosol)

20. Serine acetyltransferase (EC 2.3.1.30)
   Acetyl-CoA + L-serine -> Coenzyme A + O-Acetyl-L-serine  (cytosol)

21. L-serine ammonia-lyase Glycine, serine and threonine metabolism EC:4.3.1.17
   L-serine -> Ammonium + pyruvate  (cytosol)
   Genes: g.25575.CDS.4814

Subsystem: Methionine and cysteine metabolism